Urea cycle in Campylobacter fetus subsp fetus 82 40
Subsystem of AGORA2 Campylobacter fetus subsp fetus 82 40, a genome-scale metabolic model of Campylobacter fetus subsp fetus 82 40, version 2.01. It holds 7 reactions and 5 genes.

1. N-acetylglutamate synthase (ACGS), EC 2.3.1.1
   Acetyl-CoA + L-glutamate => N-acetyl-L-glutamate(2-) + CoA + H+  (cytosol)
   Genes: 360106.6.943_19_1.peg or 360106.6.943_19_1.peg

2. Acetylornithine deacetylase, reversible (ACODAr), EC 3.5.1.14, 3.5.1.16
   N(2)-acetyl-L-ornithine + H2O <=> Acetate + Ornithine  (cytosol)
   Genes: 360106.6.896.peg

3. ornithine carbamoyltransferase (OCBT), EC 2.1.3.3
   Carbamoyl phosphate + Ornithine <=> L-citrulline + H+ + phosphate  (cytosol)
   Genes: 360106.6.1533_21.peg

4. Ornithine Decarboxylase (ORNDC), EC 4.1.1.17
   H+ + Ornithine => CO2 + Putrescine  (cytosol)
   Genes: g.1066.peg.71

5. Spermidine Synthase (SPMS), EC 2.5.1.16
   S-Adenosylmethioninamine + Putrescine => 5-Methylthioadenosine + H+ + Spermidine  (cytosol)

6. N-acetyl-g-glutamyl-phosphate reductase (AGPR), EC 1.2.1.38
   2-acetamido-5-oxopentanoate + NADP+ + phosphate <=> N-acetyl-L-gamma-glutamyl phosphate(3-) + H+ + NADPH  (cytosol)
   Genes: 360106.6.1053.peg

7. L-Glutamate 5-Semialdehyde Dehydratase (Spontaneous) (G5SADs)
   L-Glutamate 5-semialdehyde => 1-Pyrroline-5-carboxylate + H2O + H+  (cytosol)

Genes: 360106.6.943_19_1.peg, 360106.6.896.peg, 360106.6.1053.peg, 360106.6.1533_21.peg, g.1066.peg.71